1408268.58 (emmamglass/Bacterial_Pathogens_GENRE_Database): Nitrogen metabolism
Organism: Corynebacterium ulcerans FRC58
4 reactions and 10 genes.
The model file names no subsystems; reactions are grouped by the subsystem or pathway that their identifiers have in BiGG, VMH, KEGG or MetaCyc, so a group may be only a fragment of its pathway.
Gene identifiers with a prefix, such as dak:DaAHT2_0048, appear to be sequence matches in KEGG and can belong to other species.

1. ammonia:ferricytochrome-c oxidoreductase, EC 1.7.2.2
   6 Cytochrome c3+ + 2 H2O + NH3 ⇌ Nitrite + 6 Cytochrome c2+ + 7 H+  (cytosol)
   Genes: dak:DaAHT2_0048 or cuc:CULC809_01927 or ebt:EBL_c30780 or cue:CULC0102_2074

2. ethylnitronate:oxygen 2-oxidoreductase (nitrite-forming), EC 1.13.12.16
   Ethylnitronate + O2 + H+ + FMNH2 ⇌ H2O + FMN + Acetaldehyde + Nitrite  (cytosol)
   Genes: cuq:Cul210931_0744

3. ATP:carbamate phosphotransferase, EC 2.7.2.2
   Carbamate + ATP ⇌ ADP + Carbamoylphosphate  (cytosol)
   Genes: haxi:HAALTHF_04080n or cuc:CULC809_01230 or cuq:Cul210931_1195

4. reduced ferredoxin:dinitrogen oxidoreductase (ATP-hydrolysing), EC 1.18.6.1
   N2 + 8 Reducedferredoxin + 16 H2O + 16 ATP ⇌ 8 Oxidizedferredoxin + 16 ADP + 16 Phosphate + 2 NH3 + 6 H+ + H2  (cytosol)
   Genes: tsy:THSYN_08885 or mdn:JT25_006250

Genes: dak:DaAHT2_0048, cuc:CULC809_01927, ebt:EBL_c30780, cue:CULC0102_2074, haxi:HAALTHF_04080n, cuc:CULC809_01230, cuq:Cul210931_1195, tsy:THSYN_08885, mdn:JT25_006250, cuq:Cul210931_0744